Rhodosporidium toruloides-GEM_v1.3.0 (SysBioChalmers/MESBcourse): Carbon metabolism (part 1 of 2)
Organism: Rhodotorula toruloides NP11
181 reactions and 88 genes.
The model file names no subsystems; reactions are grouped by the subsystem or pathway that their identifiers have in BiGG, VMH, KEGG or MetaCyc, so a group may be only a fragment of its pathway.

1. acetyl-CoA synthetase (r_0113), EC 6.2.1.1
   0.00218044 prot_M7XFR0 [cytoplasm] + acetate [mitochondrion] + ATP [mitochondrion] + CoA [mitochondrion] => acetyl-CoA [mitochondrion] + AMP [mitochondrion] + diphosphate [mitochondrion]
   Genes: RHTO_08027
   Note: Included by getModelFromHomology

2. acetyl-CoA C-acetyltransferase (r_0104), EC 2.3.1.9
   11.523 prot_M7WL18 [cytoplasm] + 2 acetyl-CoA [mitochondrion] => acetoacetyl-CoA [mitochondrion] + CoA [mitochondrion]
   Genes: RHTO_02048
   Note: Included by getModelFromHomology

3. citrate synthase (r_0300), EC 2.3.3.1
   0.0835346 prot_M7XE29 [cytoplasm] + acetyl-CoA [mitochondrion] + H2O [mitochondrion] + oxaloacetate [mitochondrion] => citrate [mitochondrion] + CoA [mitochondrion] + H+ [mitochondrion]
   Genes: RHTO_06406
   Note: Manual curation

4. citrate to cis-aconitate(3-) (r_0302_EXP_1), EC 4.2.1.3
   1.06524 prot_M7X6X3 [cytoplasm] + citrate [mitochondrion] => cis-aconitate [mitochondrion] + H2O [mitochondrion]
   Genes: RHTO_00539
   Note: Included by getModelFromHomology

5. cis-aconitate(3-) to isocitrate (r_0280_EXP_1), EC 4.2.1.3
   0.0862103 prot_M7X6X3 [cytoplasm] + cis-aconitate [mitochondrion] + H2O [mitochondrion] => isocitrate [mitochondrion]
   Genes: RHTO_00539
   Note: Included by getModelFromHomology

6. cis-aconitate(3-) to isocitrate (reversible) (r_0280_REV_EXP_1), EC 4.2.1.3
   2.82467 prot_M7X6X3 [cytoplasm] + isocitrate [mitochondrion] => cis-aconitate [mitochondrion] + H2O [mitochondrion]
   Genes: RHTO_00539
   Note: Included by getModelFromHomology

7. cis-aconitate(3-) to isocitrate (r_0280_EXP_2), EC 4.2.1.3
   0.174796 prot_M7WQ73 [cytoplasm] + cis-aconitate [mitochondrion] + H2O [mitochondrion] => isocitrate [mitochondrion]
   Genes: RHTO_08030
   Note: Included by getModelFromHomology

8. cis-aconitate(3-) to isocitrate (reversible) (r_0280_REV_EXP_2), EC 4.2.1.3
   3.8044 prot_M7WQ73 [cytoplasm] + isocitrate [mitochondrion] => cis-aconitate [mitochondrion] + H2O [mitochondrion]
   Genes: RHTO_08030
   Note: Included by getModelFromHomology

9. citrate to cis-aconitate(3-) (reversible) (r_0302_REV_EXP_1), EC 4.2.1.3
   0.0862103 prot_M7X6X3 [cytoplasm] + cis-aconitate [mitochondrion] + H2O [mitochondrion] => citrate [mitochondrion]
   Genes: RHTO_00539
   Note: Included by getModelFromHomology

10. citrate to cis-aconitate(3-) (r_0302_EXP_2), EC 4.2.1.3
   2.03659 prot_M7WQ73 [cytoplasm] + citrate [mitochondrion] => cis-aconitate [mitochondrion] + H2O [mitochondrion]
   Genes: RHTO_08030
   Note: Included by getModelFromHomology

11. citrate to cis-aconitate(3-) (reversible) (r_0302_REV_EXP_2), EC 4.2.1.3
   0.174796 prot_M7WQ73 [cytoplasm] + cis-aconitate [mitochondrion] + H2O [mitochondrion] => citrate [mitochondrion]
   Genes: RHTO_08030
   Note: Included by getModelFromHomology

12. isocitrate dehydrogenase (NAD+) (r_0658_EXP_1), EC 1.1.1.41
   0.376139 prot_M7XE28 [cytoplasm] + isocitrate [mitochondrion] + NAD [mitochondrion] => 2-oxoglutarate [mitochondrion] + CO2 [mitochondrion] + NADH [mitochondrion]
   Genes: RHTO_01289
   Note: Manual curation

13. L-alanine transaminase (r_0674), EC 2.6.1.2
   0.0950196 prot_M7WP35 [cytoplasm] + 2-oxoglutarate [mitochondrion] + L-alanine [mitochondrion] => L-glutamate [mitochondrion] + pyruvate [mitochondrion]
   Genes: RHTO_04103
   Note: Included by getModelFromHomology

14. aspartate transaminase (r_0217), EC 2.6.1.1
   0.0194971 prot_M7XQ01 [cytoplasm] + L-glutamate [mitochondrion] + oxaloacetate [mitochondrion] => 2-oxoglutarate [mitochondrion] + L-aspartate [mitochondrion]
   Genes: RHTO_01027
   Note: Included by getModelFromHomology

15. L-erythro-4-hydroxyglutamate:2-oxoglutarate aminotransferase (r_0682), EC 2.6.1.1
   0.0405685 prot_M7XQ01 [cytoplasm] + 2-oxoglutarate [mitochondrion] + erythro-4-hydroxy-L-glutamic acid [mitochondrion] => 4-hydroxy-2-oxoglutarate [mitochondrion] + L-glutamate [mitochondrion]
   Genes: RHTO_01027
   Note: Included by getModelFromHomology

16. L-alanine transaminase (reversible) (r_0674_REV), EC 2.6.1.2
   0.118775 prot_M7WP35 [cytoplasm] + L-glutamate [mitochondrion] + pyruvate [mitochondrion] => 2-oxoglutarate [mitochondrion] + L-alanine [mitochondrion]
   Genes: RHTO_04103
   Note: Included by getModelFromHomology

17. oxoglutarate dehydrogenase (lipoamide) (r_0832), EC 1.2.4.2, 1.8.1.4, 2.3.1.61
   0.0218152 prot_M7WKF8 [cytoplasm] + 0.0224589 prot_M7WR40 [cytoplasm] + 0.0490502 prot_M7XGI7 [cytoplasm] + 2-oxoglutarate [mitochondrion] + H+ [mitochondrion] + lipoamide [mitochondrion] => CO2 [mitochondrion] + S(8)-succinyldihydrolipoamide [mitochondrion]
   Genes: RHTO_02312 and RHTO_07893 and RHTO_07860
   Note: Included by getModelFromHomology

18. oxoglutarate dehydrogenase (dihydrolipoamide S-succinyltransferase) (r_0831), EC 1.2.4.2, 1.8.1.4, 2.3.1.61
   0.153208 prot_M7WKF8 [cytoplasm] + 0.157729 prot_M7WR40 [cytoplasm] + 0.344479 prot_M7XGI7 [cytoplasm] + CoA [mitochondrion] + S(8)-succinyldihydrolipoamide [mitochondrion] => dihydrolipoamide [mitochondrion] + succinyl-CoA [mitochondrion]
   Genes: RHTO_02312 and RHTO_07893 and RHTO_07860
   Note: Included by getModelFromHomology

19. glycine-cleavage complex (lipoamide) (r_0505_EXP_1), EC 1.2.4.2, 1.4.4.2, 1.8.1.4, 2.1.2.10, 2.3.1.61
   0.0157487 prot_M7WKF8 [cytoplasm] + 0.0331856 prot_M7WPA9 [cytoplasm] + 0.0162134 prot_M7WR40 [cytoplasm] + dihydrolipoamide [mitochondrion] + NAD [mitochondrion] => H+ [mitochondrion] + lipoamide [mitochondrion] + NADH [mitochondrion]
   Genes: RHTO_02312 and RHTO_07893 and RHTO_04225
   Note: Included by getModelFromHomology

20. glycine-cleavage complex (lipoamide) (r_0504), EC 1.4.4.2, 1.8.1.4, 2.1.2.10
   0.0224589 prot_M7WR40 [cytoplasm] + 0.0500257 prot_M7X0P4 [cytoplasm] + 0.00749315 prot_M7X413 [cytoplasm] + 0.019557 prot_M7XCY6 [cytoplasm] + H+ [mitochondrion] + L-glycine [mitochondrion] + lipoamide [mitochondrion] => CO2 [mitochondrion] + S(8)-aminomethyldihydrolipoamide [mitochondrion]
   Genes: RHTO_02808 and RHTO_01709 and RHTO_07893 and RHTO_06925
   Note: Included by getModelFromHomology

21. glycine-cleavage system (lipoamide) (r_0509), EC 1.4.4.2, 1.8.1.4, 2.1.2.10
   0.0162134 prot_M7WR40 [cytoplasm] + 0.0361142 prot_M7X0P4 [cytoplasm] + 0.00540941 prot_M7X413 [cytoplasm] + 0.0141185 prot_M7XCY6 [cytoplasm] + S(8)-aminomethyldihydrolipoamide [mitochondrion] + THF [mitochondrion] => 5,10-methylenetetrahydrofolate [mitochondrion] + ammonium [mitochondrion] + dihydrolipoamide [mitochondrion]
   Genes: RHTO_02808 and RHTO_01709 and RHTO_07893 and RHTO_06925
   Note: Included by getModelFromHomology

22. glycine hydroxymethyltransferase (reversible) (r_0503_REV), EC 2.1.2.1
   0.0224557 prot_M7X852 [cytoplasm] + 5,10-methylenetetrahydrofolate [mitochondrion] + H2O [mitochondrion] + L-glycine [mitochondrion] => L-serine [mitochondrion] + THF [mitochondrion]
   Genes: RHTO_04131
   Note: Included by getModelFromHomology

23. glycine hydroxymethyltransferase (r_0503), EC 2.1.2.1
   0.0224557 prot_M7X852 [cytoplasm] + L-serine [mitochondrion] + THF [mitochondrion] => 5,10-methylenetetrahydrofolate [mitochondrion] + H2O [mitochondrion] + L-glycine [mitochondrion]
   Genes: RHTO_04131
   Note: Included by getModelFromHomology

24. glycine cleavage system (r_0501), EC 1.4.4.2, 1.8.1.4, 2.1.2.10
   0.0162134 prot_M7WR40 [cytoplasm] + 0.0361142 prot_M7X0P4 [cytoplasm] + 0.00540941 prot_M7X413 [cytoplasm] + 0.0141185 prot_M7XCY6 [cytoplasm] + L-glycine [mitochondrion] + NAD [mitochondrion] + THF [mitochondrion] => 5,10-methylenetetrahydrofolate [mitochondrion] + ammonium [mitochondrion] + CO2 [mitochondrion] + NADH [mitochondrion]
   Genes: RHTO_02808 and RHTO_01709 and RHTO_07893 and RHTO_06925
   Note: Included by getModelFromHomology

25. glycine-cleavage complex (lipoylprotein) (r_0506), EC 1.4.4.2, 1.8.1.4, 2.1.2.10
   0.0162134 prot_M7WR40 [cytoplasm] + 0.0361142 prot_M7X0P4 [cytoplasm] + 0.00540941 prot_M7X413 [cytoplasm] + 0.0141185 prot_M7XCY6 [cytoplasm] + H+ [mitochondrion] + L-glycine [mitochondrion] + lipoylprotein [mitochondrion] => CO2 [mitochondrion] + S(8)-aminomethyldihydrolipoylprotein [mitochondrion]
   Genes: RHTO_02808 and RHTO_01709 and RHTO_07893 and RHTO_06925
   Note: Included by getModelFromHomology

26. glycine-cleavage complex (lipoylprotein) (r_0507), EC 1.4.4.2, 1.8.1.4, 2.1.2.10
   0.0162134 prot_M7WR40 [cytoplasm] + 0.0361142 prot_M7X0P4 [cytoplasm] + 0.00540941 prot_M7X413 [cytoplasm] + 0.0141185 prot_M7XCY6 [cytoplasm] + S(8)-aminomethyldihydrolipoylprotein [mitochondrion] + THF [mitochondrion] => 5,10-methylenetetrahydrofolate [mitochondrion] + ammonium [mitochondrion] + dihydrolipoylprotein [mitochondrion]
   Genes: RHTO_02808 and RHTO_01709 and RHTO_07893 and RHTO_06925
   Note: Included by getModelFromHomology

27. glycine-cleavage complex (lipoylprotein) (r_0508), EC 1.4.4.2, 1.8.1.4, 2.1.2.10
   0.0162134 prot_M7WR40 [cytoplasm] + 0.0361142 prot_M7X0P4 [cytoplasm] + 0.00540941 prot_M7X413 [cytoplasm] + 0.0141185 prot_M7XCY6 [cytoplasm] + dihydrolipoylprotein [mitochondrion] + NAD [mitochondrion] => H+ [mitochondrion] + lipoylprotein [mitochondrion] + NADH [mitochondrion]
   Genes: RHTO_02808 and RHTO_01709 and RHTO_07893 and RHTO_06925
   Note: Included by getModelFromHomology

28. glycine-cleavage complex (lipoamide) (r_0505_EXP_2), EC 1.2.4.2, 1.4.4.2, 1.8.1.4, 2.1.2.10, 2.3.1.61
   0.0157487 prot_M7WKF8 [cytoplasm] + 0.0162134 prot_M7WR40 [cytoplasm] + 0.03541 prot_M7XGI7 [cytoplasm] + dihydrolipoamide [mitochondrion] + NAD [mitochondrion] => H+ [mitochondrion] + lipoamide [mitochondrion] + NADH [mitochondrion]
   Genes: RHTO_02312 and RHTO_07893 and RHTO_07860
   Note: Included by getModelFromHomology

29. glycine-cleavage complex (lipoamide) (r_0505_EXP_3), EC 1.2.4.2, 1.4.4.2, 1.8.1.4, 2.1.2.10, 2.3.1.61
   0.0162134 prot_M7WR40 [cytoplasm] + 0.0361142 prot_M7X0P4 [cytoplasm] + 0.00540941 prot_M7X413 [cytoplasm] + 0.0141185 prot_M7XCY6 [cytoplasm] + dihydrolipoamide [mitochondrion] + NAD [mitochondrion] => H+ [mitochondrion] + lipoamide [mitochondrion] + NADH [mitochondrion]
   Genes: RHTO_02808 and RHTO_01709 and RHTO_07893 and RHTO_06925
   Note: Included by getModelFromHomology

30. glycine-cleavage complex (lipoamide) (r_0505_EXP_4), EC 1.2.4.2, 1.4.4.2, 1.8.1.4, 2.1.2.10, 2.3.1.61
   23.2419 prot_M7XGI7 [cytoplasm] + dihydrolipoamide [mitochondrion] + NAD [mitochondrion] => H+ [mitochondrion] + lipoamide [mitochondrion] + NADH [mitochondrion]
   Genes: RHTO_07860
   Note: Included by getModelFromHomology

31. succinate-CoA ligase (ADP-forming) (r_1022), EC 6.2.1.5
   0.0624737 prot_M7WM30 [cytoplasm] + 0.0486235 prot_M7WVW2 [cytoplasm] + ADP [mitochondrion] + phosphate [mitochondrion] + succinyl-CoA [mitochondrion] => ATP [mitochondrion] + CoA [mitochondrion] + succinate [mitochondrion]
   Genes: RHTO_05264 and RHTO_01205
   Note: Included by getModelFromHomology

32. succinate dehydrogenase (ubiquinone-6) (r_1021), EC 1.3.5.1
   0.0747372 prot_M7X560 [cytoplasm] + 0.0198771 prot_M7X6W8 [cytoplasm] + 0.018735 prot_M7XF32 [cytoplasm] + 0.0318269 prot_M7XJJ4 [cytoplasm] + succinate [mitochondrion] + ubiquinone-6 [mitochondrion] => fumarate [mitochondrion] + ubiquinol-6 [mitochondrion]
   Genes: RHTO_00723 and RHTO_05714 and RHTO_00534 and RHTO_06068
   Note: Included by getModelFromHomology

33. fumarase (r_0451), EC 4.2.1.2
   0.0128534 prot_M7XEU6 [cytoplasm] + fumarate [mitochondrion] + H2O [mitochondrion] => (S)-malate [mitochondrion]
   Genes: RHTO_05746
   Note: Included by getModelFromHomology

34. fumarase (reversible) (r_0451_REV), EC 4.2.1.2
   0.0321335 prot_M7XEU6 [cytoplasm] + (S)-malate [mitochondrion] => fumarate [mitochondrion] + H2O [mitochondrion]
   Genes: RHTO_05746
   Note: Included by getModelFromHomology

35. succinate dehydrogenase (ubiquinone-6) (reversible) (r_1021_REV), EC 1.3.5.1
   0.244116 prot_M7X560 [cytoplasm] + 0.0649253 prot_M7X6W8 [cytoplasm] + 0.0611949 prot_M7XF32 [cytoplasm] + 0.103957 prot_M7XJJ4 [cytoplasm] + fumarate [mitochondrion] + ubiquinol-6 [mitochondrion] => succinate [mitochondrion] + ubiquinone-6 [mitochondrion]
   Genes: RHTO_00723 and RHTO_05714 and RHTO_00534 and RHTO_06068
   Note: Included by getModelFromHomology

36. malate dehydrogenase (r_0713), EC 1.1.1.37
   0.0086671 prot_M7XHF8 [cytoplasm] + (S)-malate [mitochondrion] + NAD [mitochondrion] => H+ [mitochondrion] + NADH [mitochondrion] + oxaloacetate [mitochondrion]
   Genes: RHTO_04363
   Note: Included by getModelFromHomology

37. 2-methylcitrate synthase (r_0028), EC 2.3.3.1
   0.0365968 prot_M7WJZ1 [cytoplasm] + H2O [mitochondrion] + oxaloacetate [mitochondrion] + propionyl-CoA [mitochondrion] => 2-methylcitrate [mitochondrion] + CoA [mitochondrion] + H+ [mitochondrion]
   Genes: RHTO_06409
   Note: Included by getModelFromHomology

38. malate dehydrogenase (reversible) (r_0713_REV), EC 1.1.1.37
   8.13254e-05 prot_M7XHF8 [cytoplasm] + H+ [mitochondrion] + NADH [mitochondrion] + oxaloacetate [mitochondrion] => (S)-malate [mitochondrion] + NAD [mitochondrion]
   Genes: RHTO_04363
   Note: Included by getModelFromHomology

39. malic enzyme (NAD) (r_0718), EC 1.1.1.38
   0.144318 prot_M7XHV2 [cytoplasm] + (S)-malate [mitochondrion] + NAD [mitochondrion] => CO2 [mitochondrion] + NADH [mitochondrion] + pyruvate [mitochondrion]
   Genes: RHTO_07218
   Note: Included by getModelFromHomology

40. pyruvate dehydrogenase (r_0961), EC 1.2.4.1, 1.8.1.4, 2.3.1.12
   0.035072 prot_M7WIG9 [cytoplasm] + 0.0299914 prot_M7WR40 [cytoplasm] + 0.0272148 prot_M7WTI0 [cytoplasm] + 0.024549 prot_M7WZJ7 [cytoplasm] + 0.0188037 prot_M7XMA7 [cytoplasm] + CoA [mitochondrion] + NAD [mitochondrion] + pyruvate [mitochondrion] => acetyl-CoA [mitochondrion] + CO2 [mitochondrion] + NADH [mitochondrion]
   Genes: RHTO_07250 and RHTO_01852 and RHTO_07893 and RHTO_01754 and RHTO_03543
   Note: Included by getModelFromHomology

41. malic enzyme (NADP) (r_0719), EC 1.1.1.38
   0.144318 prot_M7XHV2 [cytoplasm] + (S)-malate [mitochondrion] + NADP(+) [mitochondrion] => CO2 [mitochondrion] + NADPH [mitochondrion] + pyruvate [mitochondrion]
   Genes: RHTO_07218
   Note: Included by getModelFromHomology

42. isocitrate dehydrogenase (NAD+) (r_0658_EXP_2), EC 1.1.1.41
   0.372296 prot_M7WW42 [cytoplasm] + isocitrate [mitochondrion] + NAD [mitochondrion] => 2-oxoglutarate [mitochondrion] + CO2 [mitochondrion] + NADH [mitochondrion]
   Genes: RHTO_01290
   Note: Manual curation

43. isocitrate dehydrogenase (r_2131), EC 1.1.1.42
   0.0626558 prot_M7WN97 [cytoplasm] + isocitrate [mitochondrion] + NADP(+) [mitochondrion] => 2-oxoglutarate [mitochondrion] + CO2 [mitochondrion] + NADPH [mitochondrion]
   Genes: RHTO_04315
   Note: Included by getModelFromHomology

44. acetyl-CoA synthetase nuclear (r_0114), EC 6.2.1.1
   0.00218044 prot_M7XFR0 [cytoplasm] + acetate [nucleus] + ATP [nucleus] + CoA [nucleus] => acetyl-CoA [nucleus] + AMP [nucleus] + diphosphate [nucleus]
   Genes: RHTO_08027
   Note: Included by getModelFromHomology

45. aldehyde dehydrogenase (2-methylbutanol, NAD) (r_0166_EXP_1), EC 1.1.1.-, 1.1.1.1, 1.1.1.284
   0.00645082 prot_M7XN51 + 2-methylbutanal + H+ + NADH => 2-methylbutanol + NAD  (cytoplasm)
   Genes: RHTO_03062
   Note: Included by getModelFromHomology

46. aldehyde dehydrogenase (2-methylbutanol, NAD) (r_0166_EXP_2), EC 1.1.1.-, 1.1.1.1, 1.1.1.284
   0.00647293 prot_M7X5K1 + 2-methylbutanal + H+ + NADH => 2-methylbutanol + NAD  (cytoplasm)
   Genes: RHTO_03098
   Note: Included by getModelFromHomology

47. aldehyde dehydrogenase (2-methylbutanol, NAD) (r_0166_EXP_3), EC 1.1.1.-, 1.1.1.1, 1.1.1.284
   0.326626 prot_M7XJI6 + 2-methylbutanal + H+ + NADH => 2-methylbutanol + NAD  (cytoplasm)
   Genes: RHTO_03559
   Note: Included by getModelFromHomology

48. aldehyde dehydrogenase (2-phenylethanol, NAD) (r_0169_EXP_1), EC 1.1.1.-, 1.1.1.1, 1.1.1.284
   0.00645082 prot_M7XN51 + H+ + NADH + phenylacetaldehyde => 2-phenylethanol + NAD  (cytoplasm)
   Genes: RHTO_03062
   Note: Included by getModelFromHomology

49. aldehyde dehydrogenase (2-phenylethanol, NAD) (r_0169_EXP_2), EC 1.1.1.-, 1.1.1.1, 1.1.1.284
   0.00647293 prot_M7X5K1 + H+ + NADH + phenylacetaldehyde => 2-phenylethanol + NAD  (cytoplasm)
   Genes: RHTO_03098
   Note: Included by getModelFromHomology

50. aldehyde dehydrogenase (2-phenylethanol, NAD) (r_0169_EXP_3), EC 1.1.1.-, 1.1.1.1, 1.1.1.284
   0.326626 prot_M7XJI6 + H+ + NADH + phenylacetaldehyde => 2-phenylethanol + NAD  (cytoplasm)
   Genes: RHTO_03559
   Note: Included by getModelFromHomology

51. aldehyde dehydrogenase (isoamyl alcohol, NAD) (r_0179_EXP_1), EC 1.1.1.-, 1.1.1.1, 1.1.1.284
   0.00645082 prot_M7XN51 + 3-methylbutanal + H+ + NADH => isoamylol + NAD  (cytoplasm)
   Genes: RHTO_03062
   Note: Included by getModelFromHomology

52. aldehyde dehydrogenase (isoamyl alcohol, NAD) (r_0179_EXP_2), EC 1.1.1.-, 1.1.1.1, 1.1.1.284
   0.00647293 prot_M7X5K1 + 3-methylbutanal + H+ + NADH => isoamylol + NAD  (cytoplasm)
   Genes: RHTO_03098
   Note: Included by getModelFromHomology

53. aldehyde dehydrogenase (isoamyl alcohol, NAD) (r_0179_EXP_3), EC 1.1.1.-, 1.1.1.1, 1.1.1.284
   0.326626 prot_M7XJI6 + 3-methylbutanal + H+ + NADH => isoamylol + NAD  (cytoplasm)
   Genes: RHTO_03559
   Note: Included by getModelFromHomology

54. aldehyde dehydrogenase (isobutyl alcohol, NAD) (r_0182_EXP_1), EC 1.1.1.-, 1.1.1.1, 1.1.1.284
   0.00645082 prot_M7XN51 + H+ + isobutyraldehyde + NADH => isobutanol + NAD  (cytoplasm)
   Genes: RHTO_03062
   Note: Included by getModelFromHomology

55. aldehyde dehydrogenase (isobutyl alcohol, NAD) (r_0182_EXP_2), EC 1.1.1.-, 1.1.1.1, 1.1.1.284
   0.00647293 prot_M7X5K1 + H+ + isobutyraldehyde + NADH => isobutanol + NAD  (cytoplasm)
   Genes: RHTO_03098
   Note: Included by getModelFromHomology

56. aldehyde dehydrogenase (isobutyl alcohol, NAD) (r_0182_EXP_3), EC 1.1.1.-, 1.1.1.1, 1.1.1.284
   0.326626 prot_M7XJI6 + H+ + isobutyraldehyde + NADH => isobutanol + NAD  (cytoplasm)
   Genes: RHTO_03559
   Note: Included by getModelFromHomology

57. aldehyde dehydrogenase (tryptophol, NAD) (r_0186_EXP_1), EC 1.1.1.-, 1.1.1.1, 1.1.1.284
   0.00645082 prot_M7XN51 + H+ + indol-3-ylacetaldehyde + NADH => NAD + tryptophol  (cytoplasm)
   Genes: RHTO_03062
   Note: Included by getModelFromHomology

58. aldehyde dehydrogenase (tryptophol, NAD) (r_0186_EXP_2), EC 1.1.1.-, 1.1.1.1, 1.1.1.284
   0.00647293 prot_M7X5K1 + H+ + indol-3-ylacetaldehyde + NADH => NAD + tryptophol  (cytoplasm)
   Genes: RHTO_03098
   Note: Included by getModelFromHomology

59. aldehyde dehydrogenase (tryptophol, NAD) (r_0186_EXP_3), EC 1.1.1.-, 1.1.1.1, 1.1.1.284
   0.326626 prot_M7XJI6 + H+ + indol-3-ylacetaldehyde + NADH => NAD + tryptophol  (cytoplasm)
   Genes: RHTO_03559
   Note: Included by getModelFromHomology

60. catalase (r_0255), EC 1.11.1.6
   8.62525e-06 prot_M7XNG2 + 2 hydrogen peroxide => 2 H2O + oxygen  (cytoplasm)
   Genes: RHTO_01370
   Note: Included by getModelFromHomology

61. catalase (r_0256_EXP_1), EC 1.11.1.6
   8.62525e-06 prot_M7XNG2 [cytoplasm] + 2 hydrogen peroxide [peroxisome] => 2 H2O [peroxisome] + oxygen [peroxisome]
   Genes: RHTO_01370
   Note: Included by getModelFromHomology

62. catalase (r_0256_EXP_2), EC 1.11.1.6
   5.74352e-06 prot_M7X4E9 [cytoplasm] + 2 hydrogen peroxide [peroxisome] => 2 H2O [peroxisome] + oxygen [peroxisome]
   Genes: RHTO_02929
   Note: Included by getModelFromHomology

63. cysteine synthase (r_0312), EC 2.5.1.47, 2.5.1.49
   0.0562153 prot_M7XKI3 + hydrogen sulfide + O-acetyl-L-serine => acetate + H+ + L-cysteine  (cytoplasm)
   Genes: RHTO_02616
   Note: Included by getModelFromHomology

64. acetyl-CoA synthetase (r_0112), EC 6.2.1.1
   0.00218044 prot_M7XFR0 + acetate + ATP + CoA => acetyl-CoA + AMP + diphosphate  (cytoplasm)
   Genes: RHTO_08027
   Note: Included by getModelFromHomology

65. acetyl-CoA C-acetyltransferase (r_0103), EC 2.3.1.9
   11.523 prot_M7WL18 + 2 acetyl-CoA => acetoacetyl-CoA + CoA  (cytoplasm)
   Genes: RHTO_02048
   Note: Included by getModelFromHomology

66. malate synthase (r_0716), EC 2.3.3.9
   0.104648 prot_M7WMR9 + acetyl-CoA + glyoxylate + H2O => (S)-malate + CoA + H+  (cytoplasm)
   Genes: RHTO_01459
   Note: Included by getModelFromHomology

67. fumarase, cytoplasmic (reversible) (r_0452_REV), EC 4.2.1.2
   0.0321335 prot_M7XEU6 + (S)-malate => fumarate + H2O  (cytoplasm)
   Genes: RHTO_05746
   Note: Included by getModelFromHomology

68. fumarase, cytoplasmic (r_0452), EC 4.2.1.2
   0.0128534 prot_M7XEU6 + fumarate + H2O => (S)-malate  (cytoplasm)
   Genes: RHTO_05746
   Note: Included by getModelFromHomology

69. malate dehydrogenase, cytoplasmic (r_0714), EC 1.1.1.37
   0.00848013 prot_M7WQ86 + (S)-malate + NAD => H+ + NADH + oxaloacetate  (cytoplasm)
   Genes: RHTO_03745
   Note: Included by getModelFromHomology

70. aspartate transaminase (reversible) (r_0216_REV), EC 2.6.1.1
   0.0203673 prot_M7WZC3 + L-glutamate + oxaloacetate => 2-oxoglutarate + L-aspartate  (cytoplasm)
   Genes: RHTO_00425
   Note: Included by getModelFromHomology

71. aspartate transaminase (r_0216), EC 2.6.1.1
   0.0257474 prot_M7WZC3 + 2-oxoglutarate + L-aspartate => L-glutamate + oxaloacetate  (cytoplasm)
   Genes: RHTO_00425
   Note: Included by getModelFromHomology

72. phosphoserine transaminase (r_0918), EC 2.6.1.52
   5.1004 prot_M7X5E3 + 3-phospho-hydroxypyruvate + L-glutamate => 2-oxoglutarate + 3-phospho-serine  (cytoplasm)
   Genes: RHTO_03027
   Note: Included by getModelFromHomology

73. L-erythro-4-hydroxyglutamate:2-oxoglutarate aminotransferase (r_0681), EC 2.6.1.1
   0.0423792 prot_M7WZC3 + 2-oxoglutarate + erythro-4-hydroxy-L-glutamic acid => 4-hydroxy-2-oxoglutarate + L-glutamate  (cytoplasm)
   Genes: RHTO_00425
   Note: Included by getModelFromHomology

74. phosphoserine phosphatase (L-serine) (r_0917), EC 3.1.3.3
   0.421697 prot_M7WQA8 + 3-phospho-serine + H2O => L-serine + phosphate  (cytoplasm)
   Genes: RHTO_03868
   Note: Identified from homology, manual curation

75. glycine hydroxymethyltransferase (r_0502), EC 2.1.2.1
   0.0224557 prot_M7X852 + L-serine + THF => 5,10-methylenetetrahydrofolate + H2O + L-glycine  (cytoplasm)
   Genes: RHTO_04131
   Note: Included by getModelFromHomology

76. 5,10-methylenetetrahydrofolate reductase (NADPH) (r_0080_EXP_1), EC 1.5.1.20
   0.123028 prot_M7WXP1 + 5,10-methylenetetrahydrofolate + 2 H+ + NADPH => 5-methyltetrahydrofolate + NADP(+)  (cytoplasm)
   Genes: RHTO_03105
   Note: Included by getModelFromHomology

77. glucose 6-phosphate dehydrogenase (r_0466), EC 1.1.1.49
   0.00464206 prot_M7WR01 + D-glucose 6-phosphate + NADP(+) => 6-O-phosphono-D-glucono-1,5-lactone + H+ + NADPH  (cytoplasm)
   Genes: RHTO_07853
   Note: Included by getModelFromHomology

78. 6-phosphogluconolactonase (r_0091), EC 3.1.1.31
   0.00245134 prot_M7WWW0 + 6-O-phosphono-D-glucono-1,5-lactone + H2O => 6-phospho-D-gluconate + H+  (cytoplasm)
   Genes: RHTO_07939
   Note: Included by getModelFromHomology

79. phosphogluconate dehydrogenase (r_0889), EC 1.1.1.44
   0.199658 prot_M7X3Z4 + 6-phospho-D-gluconate + NADP(+) => CO2 + D-ribulose 5-phosphate + NADPH  (cytoplasm)
   Genes: RHTO_02788
   Note: Included by getModelFromHomology

80. ribose-5-phosphate isomerase (r_0982), EC 5.3.1.6
   0.000254546 prot_M7WUP8 + D-ribulose 5-phosphate => ribose-5-phosphate  (cytoplasm)
   Genes: RHTO_06311
   Note: Included by getModelFromHomology

81. phosphoribosylpyrophosphate synthetase (r_0916_EXP_1), EC 2.7.6.1
   16.6734 prot_M7XKF0 + ATP + ribose-5-phosphate => AMP + H+ + PRPP  (cytoplasm)
   Genes: RHTO_02591
   Note: Included by getModelFromHomology

82. phosphoribosylpyrophosphate synthetase (r_0916_EXP_2), EC 2.7.6.1
   17.4057 prot_M7XHB5 + ATP + ribose-5-phosphate => AMP + H+ + PRPP  (cytoplasm)
   Genes: RHTO_04328
   Note: Included by getModelFromHomology

83. ribose-5-phosphate isomerase (reversible) (r_0982_REV), EC 5.3.1.6
   0.000193504 prot_M7WUP8 + ribose-5-phosphate => D-ribulose 5-phosphate  (cytoplasm)
   Genes: RHTO_06311
   Note: Included by getModelFromHomology